Organism: Saccharomyces cerevisiae
Category: Metabolic

Description
The biosynthesis of cardiolipin (CL) begins in the endoplasmic reticulum. Glycerone phosphate interacts with an NADPH resulting in the release of NADP and glycerol 3-phosphate. Glycerol 3-phosphate reacts with glycerol-3-phosphate O-acyltransferase resulting in the release of 1-acyl-sn-glycerol 3-phosphate (lysophosphatidic acid or LysoPA). The resulting compound reacts with an acyl-CoA via lysophosphatidate acyltransferase, resulting in the release of a phosphatidic acid (PA or 1,2-diacyl-sn-glycerol 3-phosphate). Phosphatidic acid is transported to the mitochondrial outer membrane. Once in, it gets transported into the mitochondrial inner membrane. The phosphatidic acid reacts with cytidine triphosphate through a phosphatidate cytidyltransferase resulting in the release of a CDP-diacylglycerol (CDP-DG). The resulting compound reacts with a glycerol 3-phosphate through a CDP-diacylglycerol-glycerol-3-phosphate 3-phosphatidyltransferase resulting in the release of cytidine monophosphate and phosphatidylglycerophosphate (PGP). PGP reacts with phosphatidylglycerophosphatase GEP4 resulting in the release of phosphatidylglycerol (PG). PG reacts with a CDP-DG through a cardiolipin synthase resulting in the release of CL and cytidine monophosphate. Cardiolipin remodelling begins with the removal of an acyl chain to form 1-monolysocardiolipin (1-MLCL) via the lipase Cld1p. This is followed by the enzyme Taz1p transferring an acyl chain from a phospholipid (e.g. phosphatidylcholine) to reform cardiolipin.

Steps
1. Hydrogen Ion + Glycerone phosphate + NADPH => NADP + Glycerol 3-phosphate
2. (2E)-Hexadecenoyl-CoA + Glycerol 3-phosphate => Coenzyme A + 1-palmitoylglycerol 3-phosphate; catalysed by Glycerol-3-phosphate O-acyltransferase (GPT2, SCT1)
3. Palmityl-CoA + 1-palmitoylglycerol 3-phosphate => Coenzyme A + PA(12:0/20:1(11Z)); catalysed by oleoyl-CoA: lysophosphatidate acyltransferase (LOA1, ALE1, TGL4, SLC1, TGL5)
4. Transport: PA(12:0/20:1(11Z)) [Mitochondrial Outer Membrane] => PA(12:0/20:1(11Z)) [Inner Membrane]; transporter: Ups1/Mdm35p heterodimer (UPS1, MDM35)
5. Transport: PA(12:0/20:1(11Z)) [Endoplasmic Reticulum] => PA(12:0/20:1(11Z)) [Mitochondrial Outer Membrane]; transporter: ERMES COMPLEX (MMM1, MDM12, MDM10, MDM34)
6. Cytidine triphosphate + Hydrogen Ion + PA(12:0/20:1(11Z)) => CDP-DG(12:0/20:1(11Z)) + Pyrophosphate; catalysed by Phosphatidate cytidylyltransferase (CDS1, TAM41); EC 2.7.7.41
7. CDP-DG(12:0/20:1(11Z)) + Glycerol 3-phosphate => Cytidine monophosphate + Hydrogen Ion + PGP(12:0/20:1(11Z)); catalysed by CDP-diacylglycerol--glycerol-3-phosphate 3-phosphatidyltransferase (PGS1); EC 2.7.8.5
8. Water + PGP(12:0/20:1(11Z)) => Phosphate + PG(12:0/20:1(11Z)); catalysed by Phosphatidylglycerophosphatase GEP4, mitochondrial (GEP4); EC 3.1.3.27
9. PG(12:0/20:1(11Z)) + CDP-DG(20:1(13Z)/20:1(13Z)) => Cytidine monophosphate + Hydrogen Ion + CL(12:0/20:1(11Z)/20:1(13Z)/20:1(13Z)); catalysed by Cardiolipin synthase (CMP-forming) (CRD1); EC 2.7.8.41
10. CL(12:0/20:1(11Z)/20:1(13Z)/20:1(13Z)) => CL(12:0/20:1(11Z)/20:1(13Z)/20:1(13Z)) (the change is not specified)
11. CL(12:0/20:1(11Z)/20:1(13Z)/20:1(13Z)) => 1-MLCL(0:0/16:0/16:0/16:0); catalysed by lipase Cldp1 (CENPK1137D_3078)
12. 1-MLCL(0:0/16:0/16:0/16:0) => 2-MLCL(16:0/16:0/16:0/0:0)
13. 2-MLCL(16:0/16:0/16:0/0:0) => 2-MLCL(16:0/16:0/16:0/0:0) (the change is not specified)
14. 2-MLCL(16:0/16:0/16:0/0:0) => CL(12:0/20:1(11Z)/20:1(13Z)/20:1(13Z)); catalysed by transacylase Taz1p (CENPK1137D_1833)

Proteins
Glycerol-3-phosphate O-acyltransferase 2 (GPT2, P36148); Glycerol-3-phosphate O-acyltransferase 1 (SCT1, P32784); acyl-CoA:lyso-phospholipid acyltransferase (ALE1, Q08548); Probable 1-acyl-sn-glycerol-3-phosphate acyltransferase (SLC1, P33333); Lipase 4 (TGL4, P36165); Lysophosphatidic acid:oleoyl-CoA acyltransferase 1 (LOA1, Q06508); Lipase 5 (TGL5, Q12043); CDP-diacylglycerol--glycerol-3-phosphate 3-phosphatidyltransferase (PGS1, P25578); Phosphatidate cytidylyltransferase, mitochondrial (TAM41, P53230); Phosphatidylglycerophosphatase GEP4, mitochondrial (GEP4, P38812); Protein UPS1, mitochondrial (UPS1, Q05776); Mitochondrial distribution and morphology protein 34 (MDM34, P53083); Phosphatidate cytidylyltransferase (CDS1, P38221); Mitochondrial distribution and morphology protein 35 (MDM35, O60200); Maintenance of mitochondrial morphology protein 1 (MMM1, P41800); Mitochondrial distribution and morphology protein 10 (MDM10, P18409); Mitochondrial distribution and morphology protein 12 (MDM12, Q92328); Cardiolipin synthase (CMP-forming) (CRD1, Q07560); lipase Cldp1 (CENPK1137D_3078, N1P9W4); transacylase Taz1p (CENPK1137D_1833, N1NWI7)

Metabolites
(2E)-Hexadecenoyl-CoA; 1-MLCL(0:0/16:0/16:0/16:0); 1-palmitoylglycerol 3-phosphate; 2-MLCL(16:0/16:0/16:0/0:0); CDP-DG(12:0/20:1(11Z)); CDP-DG(20:1(13Z)/20:1(13Z)); CL(12:0/20:1(11Z)/20:1(13Z)/20:1(13Z)); Coenzyme A; Cytidine monophosphate; Cytidine triphosphate; Glycerol 3-phosphate; Glycerone phosphate; Hydrogen Ion; NADP; NADPH; PA(12:0/20:1(11Z)); PG(12:0/20:1(11Z)); PGP(12:0/20:1(11Z)); Palmityl-CoA; Phosphate; Pyrophosphate; Water

Pathway: Cardiolipin Biosynthesis CL(12:0/20:1(11Z)/20:1(13Z)/20:1(13Z)) (SMP0007190, PW008048)